Protein processing in endoplasmic reticulum - Paenibacillus sp. JNUCC32
KEGG pathway pajn04141
Organism: Paenibacillus sp. JNUCC32 (Prokaryotes > Bacteria > Bacilli > Paenibacillus)
Genes are placed on KEGG's reference pathway by orthology. The organism may not use every step.
Only part of this genome's gene assignments is listed here.
Class: Genetic Information Processing > Folding, sorting and degradation

Genes
- htpG (JNUCC32_19390): molecular chaperone HtpG [K04079]
